Glycine and Serine Metabolism in Vibrio cholerae O1 biovar El Tor str. N16961
Subsystem of iAM_Vc960 (alyamahmoud/coinfection_modeling), a genome-scale metabolic model of Vibrio cholerae O1 biovar El Tor str. N16961. It holds 10 reactions and 13 genes.
The model file names no subsystems; reactions are grouped by the subsystem or pathway that their identifiers have in BiGG, VMH, KEGG or MetaCyc, so a group may be only a fragment of its pathway.

1. glycerate kinase (GLYCK2), EC 2.7.1.165, 2.7.1.31
   ATP + (R)-Glycerate → D-Glycerate 2-phosphate + ADP + H+  (cytosol)
   Genes: VCA0903

2. phosphoglycerate dehydrogenase (PGCD), EC 1.1.1.95
   3-Phospho-D-glycerate + NAD+ → 3-Phosphohydroxypyruvate + H+ + NADH  (cytosol)
   Genes: VCA0630 or VC2481

3. phosphoserine transaminase (PSERT), EC 2.6.1.52
   3-Phosphohydroxypyruvate + L-Glutamate → 2-Oxoglutarate + O-Phospho-L-serine  (cytosol)
   Genes: VC1159

4. phosphoserine phosphatase (L-serine) (PSP_L), EC 3.1.3.3
   H2O + O-Phospho-L-serine → Phosphate + L-Serine  (cytosol)
   Genes: VC2345

5. glycine hydroxymethyltransferase, reversible (GHMT2r), EC 2.1.2.1
   L-Serine + 5,6,7,8-Tetrahydrofolate ⇌ Glycine + H2O + 5,10-Methylenetetrahydrofolate  (cytosol)
   Genes: VC0941 or VCA0278

6. glycine C-acetyltransferase (GLYAT), EC 2.3.1.29, 2.3.1.37
   Acetyl-CoA + Glycine ⇌ L-2-Amino-3-oxobutanoate + CoA  (cytosol)
   Genes: VCA0886

7. L-serine deaminase L-serine ammonia-lyase (SERD_L), EC 4.3.1.15, 4.3.1.17, 4.3.1.19
   L-Serine → Ammonium + Pyruvate  (cytosol)
   Genes: VC1300 or VCA0666 or VC1300 or VCA0666 or VC1300 or VCA0666 or VCA0161

8. D-serine deaminase (SERD_D), EC 4.3.1.18
   D-Serine → Ammonium + Pyruvate  (cytosol)
   Genes: VCA0875

9. L-threonine dehydrogenase (THRD), EC 1.1.1.103
   NAD+ + L-Threonine → L-2-Amino-3-oxobutanoate + H+ + NADH  (cytosol)
   Genes: VCA0885

10. phospho-L-serine phosphatase (periplasmic) (PSP_Lpp), EC 3.1.3.3
   H2O + O-Phospho-L-serine → Phosphate + L-Serine  (periplasm)

Genes: VC0941, VCA0278, VCA0886, VCA0903, VCA0630, VC2481, VC1159, VC2345, VCA0875, VC1300, VCA0666, VCA0161, VCA0885